Amino sugar and nucleotide sugar metabolism in Gardnerella vaginalis
Subsystem of 2702.456 (emmamglass/bacterialvaginosis_interactions), a genome-scale metabolic model of Gardnerella vaginalis. It holds 11 reactions and 9 genes.
The model file names no subsystems; reactions are grouped by the subsystem or pathway that their identifiers have in BiGG, VMH, KEGG or MetaCyc, so a group may be only a fragment of its pathway.
Gene identifiers with a prefix, such as rim:ROI_35740, appear to be sequence matches in KEGG and can belong to other species.

1. chitobiose N-acetylglucosaminohydrolase, EC 3.2.1.52
   Chitobiose + H2O <=> 2 N-Acetyl-beta-D-glucosamine  (cytosol)
   Genes: rim:ROI_35740

2. N-Acetyl-D-glucosamine-6-phosphate amidohydrolase, EC 3.5.1.25
   N-Acetyl-D-glucosamine 6-phosphate + H2O <=> Acetate + D-Glucosamine phosphate  (cytosol)
   Genes: gvg:HMPREF0421_20182

3. D-Glucosamine-6-Phosphate Aminohydrolase (Ketol Isomerizing), EC 3.5.99.6
   D-Glucosamine phosphate + H2O <=> 6-O-phosphonato-beta-D-fructofuranose + NH3  (cytosol)
   Genes: gvh:HMPREF9231_0060

4. Phosphoglucosamine Mutase, EC 5.4.2.10
   D-Glucosamine phosphate <=> D-Glucosamine1-phosphate  (cytosol)
   Genes: gva:HMPREF0424_1148

5. Glucosamine-1-Phosphate N-Acetyltransferase, EC 2.3.1.157
   Acetyl-CoA + D-Glucosamine1-phosphate => CoA + H+ + N-Acetyl-D-glucosamine1-phosphate  (cytosol)
   Genes: gvh:HMPREF9231_0599

6. Udp-N-Acetylglucosamine Diphosphorylase, EC 2.7.7.23
   N-Acetyl-D-glucosamine1-phosphate + UTP <=> PPi + UDP-N-acetylglucosamine  (cytosol)
   Genes: gvh:HMPREF9231_0599

7. Phosphoenolpyruvate:Udp-N-Acetyl-D-Glucosamine 1-Carboxyvinyl-Transferase, EC 2.5.1.7
   UDP-N-acetylglucosamine + Phosphoenolpyruvate => UDP-N-acetylglucosamine enolpyruvate + Phosphate  (cytosol)
   Genes: bcv:Bcav_3260 or gva:HMPREF0424_0206

8. UDP-N-acetylmuramate:NADP+ oxidoreductase, EC 1.1.1.158, 1.3.1.98
   NADP + UDP-MurNAc <=> NADPH + H+ + UDP-N-acetylglucosamine enolpyruvate  (cytosol)
   Genes: gva:HMPREF0424_0240

9. UDP-N-acetylmuramate:NADP+ oxidoreductase, EC 1.1.1.158, 1.3.1.98
   UDP-MurNAc + NAD <=> NADH + H+ + UDP-N-acetylglucosamine enolpyruvate  (cytosol)
   Genes: gva:HMPREF0424_0240

10. UDP-N-acetyl-D-glucosamine 2-epimerase, EC 5.1.3.14
   UDP-N-acetylglucosamine <=> UDP-N-acetyl-D-mannosamine  (cytosol)

11. Udp-4-Deoxy-4-Formamido-L-Arabinose:Undecaprenyl-Phosphate 4-Deoxy-4-Formamido-L-Arabinosyltransferase, EC 2.4.2.-, 2.7.8.30
   UDP-L-Ara4FN + H+ + Undecaprenylphosphate <=> Undecaprenyl phosphate alpha-L-Ara4FN + UDP  (cytosol)
   Genes: pdq:CL55_00014920

Genes: gvh:HMPREF9231_0060, rim:ROI_35740, gvg:HMPREF0421_20182, bcv:Bcav_3260, gva:HMPREF0424_0206, gva:HMPREF0424_0240, gva:HMPREF0424_1148, pdq:CL55_00014920, gvh:HMPREF9231_0599